Metabolic pathways - Vreelandella alkaliphila (part 4 of 9)
KEGG pathway halk01100
Organism: Vreelandella alkaliphila (Prokaryotes > Bacteria > other Gammaproteobacteria > Vreelandella)
Derived from the reference map by orthology, which does not show that the pathway is active here.

## Leucine biosynthesis, 2-oxoisovalerate => 2-oxoisocaproate (module M00432, complete in this genome)
2) alpha-Isopropylmalate => (2R,3S)-3-Isopropylmalate. alpha-Isopropylmalate <=> 2-Isopropylmaleate + H2O (R03968, EC 4.2.1.33). Catalysed by 3-isopropylmalate/(R)-2-methylmalate dehydratase large subunit: leuC (CUU95_16400); 3-isopropylmalate/(R)-2-methylmalate dehydratase small subunit: leuD (CUU95_16395). Then: (2R,3S)-3-Isopropylmalate <=> 2-Isopropylmaleate + H2O (R04001, EC 4.2.1.33). Catalysed by 3-isopropylmalate/(R)-2-methylmalate dehydratase large subunit: leuC; 3-isopropylmalate/(R)-2-methylmalate dehydratase small subunit: leuD.
3) (2R,3S)-3-Isopropylmalate <=> 4-Methyl-2-oxopentanoate. (2R,3S)-3-Isopropylmalate + NAD+ <=> (2S)-2-Isopropyl-3-oxosuccinate + NADH + H+ (R04426, EC 1.1.1.85). Catalysed by 3-isopropylmalate dehydrogenase: leuB (CUU95_16390). Then: 4-Methyl-2-oxopentanoate + CO2 <=> (2S)-2-Isopropyl-3-oxosuccinate (R01652). Non-enzymatic.

## Fatty acid biosynthesis, initiation (module M00082, complete in this genome)
1) Acetyl-CoA <=> Malonyl-CoA. ATP + Acetyl-CoA + HCO3- <=> ADP + Orthophosphate + Malonyl-CoA (R00742, EC 6.4.1.2). Catalysed by acetyl-CoA carboxylase, biotin carboxylase subunit: CUU95_07400, accC (CUU95_14720); acetyl-CoA carboxylase carboxyl transferase subunit alpha: CUU95_03315; acetyl-CoA carboxylase carboxyl transferase subunit beta: CUU95_16355; acetyl-CoA carboxylase biotin carboxyl carrier protein: CUU95_07395, accB (CUU95_14725).
2) Malonyl-CoA <=> Malonyl-[acyl-carrier protein]. Malonyl-CoA + Acyl-carrier protein <=> CoA + Malonyl-[acyl-carrier protein] (R01626, EC 2.3.1.39). Catalysed by [acyl-carrier-protein] S-malonyltransferase: fabD (CUU95_13730).
3) From the substrate of step 1: Acetyl-CoA <=> Acetyl-[acyl-carrier protein]. Reaction R01624. No gene is listed for this step.
4) Acetyl-[acyl-carrier protein] + Malonyl-[acyl-carrier protein] <=> Acetoacetyl-[acp]. Reaction R04355 (CUU95_05185, fabF), as in step 1 of module M00083.
* Alternative to steps 3-4: Acetyl-CoA + Malonyl-[acyl-carrier protein] <=> Acetoacetyl-[acp]. Acetyl-CoA + Malonyl-[acyl-carrier protein] <=> Acetoacetyl-[acp] + CoA + CO2 (R10707, EC 2.3.1.180). Catalysed by acetoacetyl-[acyl-carrier protein] synthase: CUU95_09385.

## dTDP-L-Rha biosynthesis, Glc-1P => dTDP-L-Rha (module M00793, complete in this genome)
1) D-Glucose 1-phosphate <=> dTDP-glucose. dTTP + D-Glucose 1-phosphate <=> Diphosphate + dTDP-glucose (R02328, EC 2.7.7.24). Catalysed by glucose-1-phosphate thymidylyltransferase: rfbA (CUU95_12545).
2) dTDP-glucose <=> dTDP-4-oxo-6-deoxy-D-glucose. dTDP-glucose <=> dTDP-4-oxo-6-deoxy-D-glucose + H2O (R06513, EC 4.2.1.46). Catalysed by dTDP-glucose 4,6-dehydratase: rfbB (CUU95_12530).
3) dTDP-4-oxo-6-deoxy-D-glucose <=> dTDP-4-dehydro-beta-L-rhamnose (R06514, EC 5.1.3.13). Catalysed by dTDP-4-dehydrorhamnose 3,5-epimerase: rfbC (CUU95_02405), rfbC (CUU95_12560).
4) dTDP-4-dehydro-beta-L-rhamnose <=> dTDP-L-rhamnose. dTDP-L-rhamnose + NADP+ <=> dTDP-4-dehydro-beta-L-rhamnose + NADPH + H+ (R02777, EC 1.1.1.133). Catalysed by dTDP-4-dehydrorhamnose reductase: CUU95_05195, rfbD (CUU95_12535).

## Lipoic acid biosynthesis, plants and bacteria, octanoyl-ACP => dihydrolipoyl-E2/H (module M00881, complete in this genome)
1) Octanoyl-[acp] <=> [Lipoyl-carrier protein E2]-N6-octanoyl-L-lysine. Octanoyl-[acp] + Lipoyl-carrier protein E2 <=> [Lipoyl-carrier protein E2]-N6-octanoyl-L-lysine + Acyl-carrier protein (R12427, EC 2.3.1.181). Catalysed by lipoyl(octanoyl) transferase: CUU95_16600.
2) [Lipoyl-carrier protein E2]-N6-octanoyl-L-lysine <=> Enzyme N6-(dihydrolipoyl)lysine. [Lipoyl-carrier protein E2]-N6-octanoyl-L-lysine + [Fe-S] cluster scaffold protein carrying a [4Fe-4S]2+ cluster + 2 S-Adenosyl-L-methionine + 2 Reduced [2Fe-2S] ferredoxin + 8 H+ <=> Enzyme N6-(dihydrolipoyl)lysine + [Fe-S] cluster scaffold protein + 2 Hydrogen sulfide + 4 Fe2+ + 2 L-Methionine + 2 5'-Deoxyadenosine + 2 Oxidized [2Fe-2S] ferredoxin (R12423, EC 2.8.1.8). Catalysed by lipoyl synthase: lipA (CUU95_16595).
3) From the substrate of step 1: Octanoyl-[acp] <=> [Glycine cleavage system H]-N6-octanoyl-L-lysine. Octanoyl-[acp] + Glycine cleavage system H <=> [Glycine cleavage system H]-N6-octanoyl-L-lysine + Acyl-carrier protein (R12428, EC 2.3.1.181). Catalysed by lipoyl(octanoyl) transferase: CUU95_16600.
4) [Glycine cleavage system H]-N6-octanoyl-L-lysine <=> Dihydrolipoylprotein. [Glycine cleavage system H]-N6-octanoyl-L-lysine + [Fe-S] cluster scaffold protein carrying a [4Fe-4S]2+ cluster + 2 S-Adenosyl-L-methionine + 2 Reduced [2Fe-2S] ferredoxin + 8 H+ <=> Dihydrolipoylprotein + [Fe-S] cluster scaffold protein + 2 Hydrogen sulfide + 4 Fe2+ + 2 L-Methionine + 2 5'-Deoxyadenosine + 2 Oxidized [2Fe-2S] ferredoxin (R12424, EC 2.8.1.8). Catalysed by lipoyl synthase: lipA.

## Hydroxyproline degradation, trans-4-hydroxy-L-proline => 2-oxoglutarate (module M00948, complete in this genome)
1) Hydroxyproline <=> cis-4-Hydroxy-D-proline (R03296, EC 5.1.1.8). Catalysed by 4-hydroxyproline epimerase: CUU95_10925.
2) cis-4-Hydroxy-D-proline <=> 1-Pyrroline-4-hydroxy-2-carboxylate. cis-4-Hydroxy-D-proline + Acceptor <=> 1-Pyrroline-4-hydroxy-2-carboxylate + Reduced acceptor (R11428, EC 1.5.99.-). Catalysed by D-hydroxyproline dehydrogenase: CUU95_10900.
3) 1-Pyrroline-4-hydroxy-2-carboxylate <=> 2,5-Dioxopentanoate. 1-Pyrroline-4-hydroxy-2-carboxylate + H2O <=> 2,5-Dioxopentanoate + Ammonia (R02280, EC 3.5.4.22). Catalysed by 1-pyrroline-4-hydroxy-2-carboxylate deaminase: CUU95_10920.
4) 2,5-Dioxopentanoate <=> 2-Oxoglutarate. 2,5-Dioxopentanoate + NADP+ + H2O <=> 2-Oxoglutarate + NADPH + H+ (R00264, EC 1.2.1.26). Catalysed by 2,5-dioxopentanoate dehydrogenase: CUU95_10910.

## Guanine ribonucleotide degradation, GMP => Urate (module M00959, complete in this genome)
1) GMP <=> Guanosine. GMP + H2O <=> Guanosine + Orthophosphate (R01227, EC 3.1.3.5, 3.1.3.-). Catalysed by 5'/3'-nucleotidase: CUU95_10505; GMP/IMP 5'-nucleotidase: CUU95_12340.
2) Guanosine <=> Guanine. Guanosine + Orthophosphate <=> Guanine + alpha-D-Ribose 1-phosphate (R02147, EC 2.4.2.1). Catalysed by purine-nucleoside phosphorylase: deoD; purine-nucleoside/S-methyl-5'-thioadenosine phosphorylase / adenosine deaminase: CUU95_09065.
3) Guanine <=> Xanthine. Guanine + H2O <=> Xanthine + Ammonia (R01676, EC 3.5.4.3). Catalysed by guanine deaminase: guaD (CUU95_04285), guaD (CUU95_15965).
4) Xanthine <=> Urate. Reaction R02103 (xdhA, xdhB), as in step 7 of module M00958.

## Ectoine degradation, ectoine => aspartate (module M00919, complete in this genome)
1) Ectoine <=> N(alpha)-Acetyl-L-2,4-diaminobutyrate. Ectoine + H2O <=> N(alpha)-Acetyl-L-2,4-diaminobutyrate (R09800, EC 3.5.4.44). Catalysed by ectoine hydrolase: doeA (CUU95_10305).
2) N(alpha)-Acetyl-L-2,4-diaminobutyrate <=> L-2,4-Diaminobutanoate. N(alpha)-Acetyl-L-2,4-diaminobutyrate + H2O <=> L-2,4-Diaminobutanoate + Acetate (R09801, EC 3.5.1.125). Catalysed by N2-acetyl-L-2,4-diaminobutanoate deacetylase: doeB (CUU95_10310).
3) L-2,4-Diaminobutanoate <=> L-Aspartate 4-semialdehyde. Reaction R06977 (ectB, CUU95_10345), as in step 3 of module M00033.
4) L-Aspartate 4-semialdehyde <=> L-Aspartate. L-Aspartate 4-semialdehyde + NAD+ + H2O <=> L-Aspartate + NADH + H+ (R09805, EC 1.2.1.-). Catalysed by aspartate-semialdehyde dehydrogenase: CUU95_10340.

## Thiamine salvage pathway, HMP/HET => TMP (module M00899, complete in this genome)
1) 5-(2-Hydroxyethyl)-4-methylthiazole <=> 4-Methyl-5-(2-phosphooxyethyl)thiazole. ATP + 5-(2-Hydroxyethyl)-4-methylthiazole <=> ADP + 4-Methyl-5-(2-phosphooxyethyl)thiazole (R04448, EC 2.7.1.50). Catalysed by hydroxyethylthiazole kinase: CUU95_04805.
2) New starting compound: 4-Amino-5-hydroxymethyl-2-methylpyrimidine <=> 4-Amino-2-methyl-5-(phosphooxymethyl)pyrimidine. ATP + 4-Amino-5-hydroxymethyl-2-methylpyrimidine <=> ADP + 4-Amino-2-methyl-5-(phosphooxymethyl)pyrimidine (R03471, EC 2.7.1.49). Catalysed by hydroxymethylpyrimidine/phosphomethylpyrimidine kinase: CUU95_05960, thiD (CUU95_06540).
3) 4-Amino-2-methyl-5-(phosphooxymethyl)pyrimidine <=> 4-Amino-5-hydroxymethyl-2-methylpyrimidine diphosphate. ATP + 4-Amino-2-methyl-5-(phosphooxymethyl)pyrimidine <=> ADP + 4-Amino-5-hydroxymethyl-2-methylpyrimidine diphosphate (R04509, EC 2.7.4.7). Catalysed by hydroxymethylpyrimidine/phosphomethylpyrimidine kinase: CUU95_05960, thiD.
4) 4-Amino-5-hydroxymethyl-2-methylpyrimidine diphosphate + 4-Methyl-5-(2-phosphooxyethyl)thiazole <=> Thiamin monophosphate. 4-Amino-5-hydroxymethyl-2-methylpyrimidine diphosphate + 4-Methyl-5-(2-phosphooxyethyl)thiazole <=> Diphosphate + Thiamin monophosphate (R03223, EC 2.5.1.3). Catalysed by thiamine-phosphate pyrophosphorylase: thiE (CUU95_04810).

## UDP-MurNAc biosynthesis, anhMurNAc => UDP-MurNAc (module M00996, complete in this genome)
1) 1,6-Anhydro-N-acetyl-beta-muramate <=> N-Acetylmuramic acid 6-phosphate. ATP + 1,6-Anhydro-N-acetyl-beta-muramate + H2O <=> ADP + N-Acetylmuramic acid 6-phosphate (R12755, EC 2.7.1.170). Catalysed by anhydro-N-acetylmuramic acid kinase: CUU95_04070.
2) N-Acetylmuramic acid 6-phosphate <=> N-Acetylmuramate. N-Acetylmuramic acid 6-phosphate + H2O <=> N-Acetylmuramate + Orthophosphate (R11785, EC 3.1.3.105). Catalysed by N-acetyl-D-muramate 6-phosphate phosphatase: CUU95_15265.
3) N-Acetylmuramate <=> N-Acetylmuramic acid alpha-1-phosphate. N-Acetylmuramate + ATP <=> N-Acetylmuramic acid alpha-1-phosphate + ADP (R11024, EC 2.7.1.221). Catalysed by N-acetylmuramate 1-kinase: CUU95_10555.
4) N-Acetylmuramic acid alpha-1-phosphate <=> UDP-N-acetylmuramate. N-Acetylmuramic acid alpha-1-phosphate + UTP <=> UDP-N-acetylmuramate + Diphosphate (R11025, EC 2.7.7.99). Catalysed by N-acetyl-alpha-D-muramate 1-phosphate uridylyltransferase: CUU95_10550.

## Serine biosynthesis, glycerate-3P => serine (module M00020, complete in this genome)
1) 3-Phospho-D-glycerate <=> 3-Phosphonooxypyruvate. 3-Phospho-D-glycerate + NAD+ <=> 3-Phosphonooxypyruvate + NADH + H+ (R01513, EC 1.1.1.95). Catalysed by D-3-phosphoglycerate dehydrogenase / 2-oxoglutarate reductase: CUU95_06940.
2) 3-Phosphonooxypyruvate <=> O-Phospho-L-serine. O-Phospho-L-serine + 2-Oxoglutarate <=> 3-Phosphonooxypyruvate + L-Glutamate (R04173, EC 2.6.1.52). Catalysed by phosphoserine aminotransferase: CUU95_14865.
3) O-Phospho-L-serine <=> L-Serine. O-Phospho-L-serine + H2O <=> L-Serine + Orthophosphate (R00582, EC 3.1.3.3). Catalysed by phosphoserine phosphatase: serB (CUU95_13085).

## Proline biosynthesis, glutamate => proline (module M00015, complete in this genome)
1) L-Glutamate <=> L-Glutamyl 5-phosphate. ATP + L-Glutamate <=> ADP + L-Glutamyl 5-phosphate (R00239, EC 2.7.2.11). Catalysed by glutamate 5-kinase: CUU95_04500.
2) L-Glutamyl 5-phosphate <=> L-Glutamate 5-semialdehyde. L-Glutamate 5-semialdehyde + Orthophosphate + NADP+ <=> L-Glutamyl 5-phosphate + NADPH + H+ (R03313, EC 1.2.1.41). Catalysed by glutamate-5-semialdehyde dehydrogenase: CUU95_16650.
3) L-Glutamate 5-semialdehyde <=> (S)-1-Pyrroline-5-carboxylate. L-Glutamate 5-semialdehyde <=> (S)-1-Pyrroline-5-carboxylate + H2O (R03314). Non-enzymatic.
4) (S)-1-Pyrroline-5-carboxylate <=> L-Proline. L-Proline + NADP+ <=> (S)-1-Pyrroline-5-carboxylate + NADPH + H+ (R01251, EC 1.5.1.2). Catalysed by pyrroline-5-carboxylate reductase: CUU95_04085.

## UDP-Glc biosynthesis, Glc => UDP-Glc (module M00549, complete in this genome)
1) alpha-D-Glucose <=> alpha-D-Glucose 6-phosphate. Reaction R01786 (glk), as in step 1 of module M00001.
2) alpha-D-Glucose 6-phosphate <=> D-Glucose 1-phosphate. D-Glucose 1-phosphate <=> alpha-D-Glucose 6-phosphate (R00959, EC 5.4.2.2). Catalysed by phosphoglucomutase: CUU95_12700; phosphomannomutase / phosphoglucomutase: CUU95_03495.
3) D-Glucose 1-phosphate <=> UDP-glucose. UTP + D-Glucose 1-phosphate <=> Diphosphate + UDP-glucose (R00289, EC 2.7.7.9). Catalysed by UTP--glucose-1-phosphate uridylyltransferase: CUU95_12710.

## Betaine biosynthesis, choline => betaine (module M00555, complete in this genome)
1) Choline <=> Betaine aldehyde. Choline + Acceptor <=> Betaine aldehyde + Reduced acceptor (R01025, EC 1.1.99.1). Catalysed by choline dehydrogenase: betA (CUU95_14405).
2) Betaine aldehyde <=> Betaine. Betaine aldehyde + NAD+ + H2O <=> Betaine + NADH + 2 H+ (R02565, EC 1.2.1.8). Catalysed by betaine-aldehyde dehydrogenase: CUU95_08790, CUU95_14410. Alternatively: Betaine aldehyde + NADP+ + H2O <=> Betaine + NADPH + 2 H+ (R02566, EC 1.2.1.8). Catalysed by betaine-aldehyde dehydrogenase: CUU95_08790, CUU95_14410.

## Dissimilatory nitrate reduction, nitrate => ammonia (module M00530, complete in this genome)
1) Nitrate <=> Nitrite. Nitrite + Acceptor + H2O <=> Nitrate + Reduced acceptor (R00798, EC 1.7.99.-). Catalysed by nitrate reductase / nitrite oxidoreductase, alpha subunit: CUU95_14515; nitrate reductase / nitrite oxidoreductase, beta subunit: narH (CUU95_14520); assimilatory nitrate reductase catalytic subunit: CUU95_01730; nitrate reductase gamma subunit: narI (CUU95_14530). Alternatively: Nitrate + Hydroquinone <=> Nitrite + Quinone + H2O (R09497, EC 1.7.5.1). Catalysed by nitrate reductase / nitrite oxidoreductase, alpha subunit: CUU95_14515; nitrate reductase / nitrite oxidoreductase, beta subunit: narH; nitrate reductase gamma subunit: narI.
2) Nitrite <=> Ammonia. Ammonia + 3 NAD+ + 2 H2O <=> Nitrite + 3 NADH + 3 H+ (R00787, EC 1.7.1.15, 1.7.1.4). Catalysed by nitrite reductase (NADH) large subunit: CUU95_01740; nitrite reductase (NADH) small subunit: nirD (CUU95_01745); nitrite reductase [NAD(P)H] large subunit: CUU95_01735.

## Phosphatidylcholine (PC) biosynthesis, PE => PC (module M00091, complete in this genome)
1) Phosphatidylethanolamine <=> Phosphatidyl-N-methylethanolamine. S-Adenosyl-L-methionine + Phosphatidylethanolamine <=> S-Adenosyl-L-homocysteine + Phosphatidyl-N-methylethanolamine (R02056, EC 2.1.1.17). Catalysed by phosphatidylethanolamine/phosphatidyl-N-methylethanolamine N-methyltransferase: CUU95_03070.
2) Phosphatidyl-N-methylethanolamine <=> Phosphatidyl-N-dimethylethanolamine. S-Adenosyl-L-methionine + Phosphatidyl-N-methylethanolamine <=> S-Adenosyl-L-homocysteine + Phosphatidyl-N-dimethylethanolamine (R03424, EC 2.1.1.71). Catalysed by phosphatidylethanolamine/phosphatidyl-N-methylethanolamine N-methyltransferase: CUU95_03070.
3) Phosphatidyl-N-dimethylethanolamine <=> Phosphatidylcholine. S-Adenosyl-L-methionine + Phosphatidyl-N-dimethylethanolamine <=> S-Adenosyl-L-homocysteine + Phosphatidylcholine (R01320, EC 2.1.1.71). Catalysed by phosphatidylethanolamine/phosphatidyl-N-methylethanolamine N-methyltransferase: CUU95_03070.

## Phosphatidylethanolamine (PE) biosynthesis, PA => PS => PE (module M00093, complete in this genome)
1) Phosphatidate <=> CDP-diacylglycerol. CTP + Phosphatidate <=> Diphosphate + CDP-diacylglycerol (R01799, EC 2.7.7.41). Catalysed by phosphatidate cytidylyltransferase: CUU95_03370.
2) CDP-diacylglycerol <=> Phosphatidylserine. CDP-diacylglycerol + L-Serine <=> CMP + Phosphatidylserine (R01800, EC 2.7.8.8). Catalysed by CDP-diacylglycerol---serine O-phosphatidyltransferase: pssA (CUU95_09095).
3) Phosphatidylserine <=> Phosphatidylethanolamine. Phosphatidylserine <=> Phosphatidylethanolamine + CO2 (R02055, EC 4.1.1.65). Catalysed by phosphatidylserine decarboxylase: psd (CUU95_13150).

## Arginine biosynthesis, ornithine => arginine (module M00844, complete in this genome)
1) Carbamoyl phosphate + L-Ornithine <=> L-Citrulline. Carbamoyl phosphate + L-Ornithine <=> Orthophosphate + L-Citrulline (R01398, EC 2.1.3.3). Catalysed by ornithine carbamoyltransferase: CUU95_01420, argF (CUU95_17950).
2) L-Citrulline + L-Aspartate <=> N-(L-Arginino)succinate. ATP + L-Citrulline + L-Aspartate <=> AMP + Diphosphate + N-(L-Arginino)succinate (R01954, EC 6.3.4.5). Catalysed by argininosuccinate synthase: CUU95_14755.
3) N-(L-Arginino)succinate <=> L-Arginine + Fumarate. N-(L-Arginino)succinate <=> Fumarate + L-Arginine (R01086, EC 4.3.2.1). Catalysed by argininosuccinate lyase: argH (CUU95_06470).

## Glutathione biosynthesis, glutamate => glutathione (module M00118, complete in this genome)
1) L-Glutamate <=> gamma-L-Glutamyl-L-cysteine. ATP + L-Glutamate + L-Cysteine <=> ADP + Orthophosphate + gamma-L-Glutamyl-L-cysteine (R00894, EC 6.3.2.2). Catalysed by glutamate---cysteine ligase: CUU95_12370.
2) gamma-L-Glutamyl-L-cysteine <=> Glutathione. ATP + gamma-L-Glutamyl-L-cysteine + Glycine <=> ADP + Orthophosphate + Glutathione (R00497, EC 6.3.2.3). Catalysed by glutathione synthase: CUU95_05705.

## Anthranilate degradation, anthranilate => catechol (module M00637, complete in this genome)
1) Anthranilate <=> Catechol. Anthranilate + Oxygen + NADH + H+ <=> Catechol + Ammonia + CO2 + NAD+ (R00823, EC 1.14.12.1). Catalysed by anthranilate 1,2-dioxygenase (deaminating, decarboxylating) large subunit: antA (CUU95_06380); anthranilate 1,2-dioxygenase (deaminating, decarboxylating) small subunit: antB (CUU95_06385); anthranilate 1,2-dioxygenase reductase component: antC (CUU95_06390). Alternatively: Anthranilate + Oxygen + NADPH + H+ <=> Catechol + Ammonia + CO2 + NADP+ (R00825, EC 1.14.12.1). Catalysed by anthranilate 1,2-dioxygenase (deaminating, decarboxylating) large subunit: antA; anthranilate 1,2-dioxygenase (deaminating, decarboxylating) small subunit: antB; anthranilate 1,2-dioxygenase reductase component: antC.

## Phosphate acetyltransferase-acetate kinase pathway, acetyl-CoA => acetate (module M00579, complete in this genome)
1) Acetyl-CoA <=> Acetyl phosphate. Acetyl-CoA + Orthophosphate <=> CoA + Acetyl phosphate (R00230, EC 2.3.1.8). Catalysed by phosphate acetyltransferase: CUU95_14610; phosphate acetyltransferase: CUU95_01470.
2) Acetyl phosphate <=> Acetate. ATP + Acetate <=> ADP + Acetyl phosphate (R00315, EC 2.7.2.1). Catalysed by acetate kinase: CUU95_01465, CUU95_14615.

## Proline degradation, proline => glutamate (module M00970, complete in this genome)
1) L-Proline <=> (S)-1-Pyrroline-5-carboxylate. L-Proline + Quinone <=> (S)-1-Pyrroline-5-carboxylate + Hydroquinone (R01253, EC 1.5.5.2). Catalysed by RHH-type transcriptional regulator, proline utilization regulon repressor / proline dehydrogenase / delta 1-pyrroline-5-carboxylate dehydrogenase: CUU95_17545.
2) (S)-1-Pyrroline-5-carboxylate <=> L-Glutamate 5-semialdehyde. L-Glutamate 5-semialdehyde <=> (S)-1-Pyrroline-5-carboxylate + H2O (R03314). Non-enzymatic.
3) L-Glutamate 5-semialdehyde <=> L-Glutamate. L-Glutamate 5-semialdehyde + NADP+ + H2O <=> L-Glutamate + NADPH + H+ (R13148, EC 1.2.1.88). Catalysed by RHH-type transcriptional regulator, proline utilization regulon repressor / proline dehydrogenase / delta 1-pyrroline-5-carboxylate dehydrogenase: CUU95_17545.

## Tetrahydrofolate biosynthesis, GTP => THF (module M00126, partly present)
1) GTP <=> Formamidopyrimidine nucleoside triphosphate. Reaction R00428 (folE, CUU95_10385), as in step 1 of module M00988.
2) Formamidopyrimidine nucleoside triphosphate <=> 2,5-Diaminopyrimidine nucleoside triphosphate. Reaction R05046 (folE, CUU95_10385), as in step 2 of module M00988.
3) 2,5-Diaminopyrimidine nucleoside triphosphate <=> 2,5-Diamino-6-(5'-triphosphoryl-3',4'-trihydroxy-2'-oxopentyl)-amino-4-oxopyrimidine. Reaction R05048 (folE, CUU95_10385), as in step 3 of module M00988.
4) 2,5-Diamino-6-(5'-triphosphoryl-3',4'-trihydroxy-2'-oxopentyl)-amino-4-oxopyrimidine <=> 7,8-Dihydroneopterin 3'-triphosphate. Reaction R04639 (folE, CUU95_10385), as in step 4 of module M00988.
5) 7,8-Dihydroneopterin 3'-triphosphate <=> Dihydroneopterin phosphate. Reaction R04638. No gene is listed for this step.
6) Dihydroneopterin phosphate <=> 7,8-Dihydroneopterin. Reaction R04621. No gene is listed for this step.
7) 7,8-Dihydroneopterin <=> 6-(Hydroxymethyl)-7,8-dihydropterin. 7,8-Dihydroneopterin <=> Glycolaldehyde + 6-(Hydroxymethyl)-7,8-dihydropterin (R03504, EC 4.1.2.25). Catalysed by 7,8-dihydroneopterin aldolase/epimerase/oxygenase: folB (CUU95_10600).
8) 6-(Hydroxymethyl)-7,8-dihydropterin <=> 6-Hydroxymethyl-7,8-dihydropterin diphosphate. ATP + 6-(Hydroxymethyl)-7,8-dihydropterin <=> AMP + 6-Hydroxymethyl-7,8-dihydropterin diphosphate (R03503, EC 2.7.6.3). Catalysed by 2-amino-4-hydroxy-6-hydroxymethyldihydropteridine diphosphokinase: folK (CUU95_04145), folK (CUU95_06985), folK (CUU95_10595).
9) From the product of step 7: 6-(Hydroxymethyl)-7,8-dihydropterin <=> Dihydropteroate. 6-(Hydroxymethyl)-7,8-dihydropterin + 4-Aminobenzoate <=> Dihydropteroate + H2O (R03066, EC 2.5.1.15). Catalysed by dihydropteroate synthase: folP (CUU95_04235).
10) From the product of step 8: 6-Hydroxymethyl-7,8-dihydropterin diphosphate <=> Dihydropteroate. 6-Hydroxymethyl-7,8-dihydropterin diphosphate + 4-Aminobenzoate <=> Diphosphate + Dihydropteroate (R03067, EC 2.5.1.15). Catalysed by dihydropteroate synthase: folP.
11) Dihydropteroate <=> Dihydrofolate. ATP + Dihydropteroate + L-Glutamate <=> ADP + Orthophosphate + Dihydrofolate (R02237, EC 6.3.2.12, 6.3.2.17). Catalysed by dihydrofolate synthase / folylpolyglutamate synthase: CUU95_16350.
12) Dihydrofolate <=> Tetrahydrofolate. Tetrahydrofolate + NAD+ <=> Dihydrofolate + NADH + H+ (R00936, EC 1.5.1.3). Catalysed by dihydrofolate reductase: CUU95_12440. Alternatively: Tetrahydrofolate + NADP+ <=> Dihydrofolate + NADPH + H+ (R00939, EC 1.5.1.3). Catalysed by dihydrofolate reductase: CUU95_12440.

## Reductive pentose phosphate cycle (Calvin cycle) (module M00165, partly present)
1) CO2 + D-Ribulose 1,5-bisphosphate <=> 3-Phospho-D-glycerate. Reaction R00024. No gene is listed for this step.
2) 3-Phospho-D-glycerate <=> 3-Phospho-D-glyceroyl phosphate. Reaction R01512 (pgk), as in step 7 of module M00001.
3) 3-Phospho-D-glyceroyl phosphate <=> D-Glyceraldehyde 3-phosphate. Reaction R01061 (CUU95_16545, gap), as in step 6 of module M00001.
4) D-Glyceraldehyde 3-phosphate <=> Glycerone phosphate. Reaction R01015 (CUU95_04225), as in step 5 of module M00001.
5) D-Glyceraldehyde 3-phosphate + Glycerone phosphate <=> D-Fructose 1,6-bisphosphate. Reaction R01068 (CUU95_05635), as in step 4 of module M00001.
6) D-Fructose 1,6-bisphosphate <=> D-Fructose 6-phosphate. Reaction R00762. No gene is listed for this step.
7) D-Fructose 6-phosphate + D-Glyceraldehyde 3-phosphate <=> D-Erythrose 4-phosphate + D-Xylulose 5-phosphate. Reaction R01067 (tkt), as in step 1 of module M00007.
8) D-Erythrose 4-phosphate + Glycerone phosphate <=> Sedoheptulose 1,7-bisphosphate. Sedoheptulose 1,7-bisphosphate <=> Glycerone phosphate + D-Erythrose 4-phosphate (R01829, EC 4.1.2.13). Catalysed by fructose-bisphosphate aldolase, class II: CUU95_05635.
9) From the product of step 7: D-Erythrose 4-phosphate + D-Fructose 6-phosphate <=> Sedoheptulose 7-phosphate + D-Glyceraldehyde 3-phosphate. Reaction R08575 (tal), as in step 2 of module M00007.
10) From the product of step 8: Sedoheptulose 1,7-bisphosphate <=> Sedoheptulose 7-phosphate. Reaction R01845. No gene is listed for this step.
11) Sedoheptulose 7-phosphate + D-Glyceraldehyde 3-phosphate <=> D-Ribose 5-phosphate + D-Xylulose 5-phosphate. Reaction R01641 (tkt), as in step 3 of module M00007.
12) D-Ribose 5-phosphate <=> D-Ribulose 5-phosphate. Reaction R01056 (CUU95_05785), as in step 5 of module M00007.
13) From the product of step 11: D-Xylulose 5-phosphate <=> D-Ribulose 5-phosphate. Reaction R01529 (CUU95_00135), as in step 4 of module M00007.
14) D-Ribulose 5-phosphate <=> D-Ribulose 1,5-bisphosphate. ATP + D-Ribulose 5-phosphate <=> ADP + D-Ribulose 1,5-bisphosphate (R01523, EC 2.7.1.19). Catalysed by phosphoribulokinase: CUU95_12060.

## Cobalamin biosynthesis, aerobic, uroporphyrinogen III => precorrin 2 => cobyrinate a,c-diamide (module M00925, partly present)
1) Uroporphyrinogen III <=> Precorrin 2. 2 S-Adenosyl-L-methionine + Uroporphyrinogen III <=> 2 S-Adenosyl-L-homocysteine + Precorrin 2 (R03194, EC 2.1.1.107). Catalysed by uroporphyrin-III C-methyltransferase: cobA (CUU95_01725), cobA (CUU95_16290); uroporphyrin-III C-methyltransferase: CUU95_06450.
2) Precorrin 2 <=> Precorrin 3A. S-Adenosyl-L-methionine + Precorrin 2 <=> S-Adenosyl-L-homocysteine + Precorrin 3A + H+ (R03948, EC 2.1.1.130). Catalysed by precorrin-2/cobalt-factor-2 C20-methyltransferase: cobI (CUU95_17010).
3) Precorrin 3A <=> Precorrin 3B. Precorrin 3A + Oxygen + NADH + H+ <=> Precorrin 3B + NAD+ + H2O (R05217, EC 1.14.13.83). Catalysed by precorrin-3B synthase: CUU95_17020.
4) Precorrin 3B <=> Precorrin 4. S-Adenosyl-L-methionine + Precorrin 3B <=> S-Adenosyl-L-homocysteine + Precorrin 4 (R05180, EC 2.1.1.131). Catalysed by precorrin-3B C17-methyltransferase / cobalt-factor III methyltransferase: cobJ (CUU95_17005).
5) Precorrin 4 <=> Precorrin 5. S-Adenosyl-L-methionine + Precorrin 4 <=> S-Adenosyl-L-homocysteine + Precorrin 5 (R05181, EC 2.1.1.133). Catalysed by precorrin-4/cobalt-precorrin-4 C11-methyltransferase: cobM (CUU95_16985).
6) Precorrin 5 <=> Precorrin 6X. Precorrin 6X + Acetate + S-Adenosyl-L-homocysteine <=> Precorrin 5 + S-Adenosyl-L-methionine + H2O (R05219, EC 2.1.1.152). Catalysed by precorrin-6A synthase: CUU95_16980.
7) Precorrin 6X <=> Precorrin 6Y. Precorrin 6Y + NADP+ <=> Precorrin 6X + NADPH + H+ (R05150, EC 1.3.1.54). Catalysed by precorrin-6A/cobalt-precorrin-6A reductase: CUU95_17000.
8) Precorrin 6Y <=> Precorrin 8X. 2 S-Adenosyl-L-methionine + Precorrin 6Y <=> 2 S-Adenosyl-L-homocysteine + Precorrin 8X + CO2 (R05149, EC 2.1.1.132). Catalysed by precorrin-6B C5,15-methyltransferase / cobalt-precorrin-6B C5,C15-methyltransferase: CUU95_16995.
9) Precorrin 8X <=> Hydrogenobyrinate (R05177, EC 5.4.99.61). Catalysed by precorrin-8X/cobalt-precorrin-8 methylmutase: CUU95_17015.
10) Hydrogenobyrinate <=> Hydrogenobyrinate a,c diamide. Hydrogenobyrinate + 2 L-Glutamine + 2 ATP + 2 H2O <=> Hydrogenobyrinate a,c diamide + 2 Orthophosphate + 2 L-Glutamate + 2 ADP (R05224, EC 6.3.5.9). Catalysed by cobyrinic acid a,c-diamide synthase: CUU95_17035.
11) Hydrogenobyrinate a,c diamide <=> Cob(II)yrinate a,c diamide. Hydrogenobyrinate a,c diamide + Cobalt ion + ATP + H2O <=> Cob(II)yrinate a,c diamide + Orthophosphate + ADP + H+ (R05227, EC 6.6.1.2). Catalysed by cobaltochelatase CobN: CUU95_17025.

## Methionine salvage pathway (module M00034, partly present)
1) L-Methionine <=> S-Adenosyl-L-methionine. Orthophosphate + Diphosphate + S-Adenosyl-L-methionine <=> ATP + L-Methionine + H2O (R00177, EC 2.5.1.6). Catalysed by S-adenosylmethionine synthetase: CUU95_05605.
2) S-Adenosyl-L-methionine <=> S-Adenosylmethioninamine. Reaction R00178 (speD), as in step 3 of module M00133.
3) S-Adenosylmethioninamine <=> 5'-Methylthioadenosine. Reaction R01920 (CUU95_06885), as in step 4 of module M00133.
4) 5'-Methylthioadenosine <=> 5-Methylthio-D-ribose. 5'-Methylthioadenosine + H2O <=> Adenine + 5-Methylthio-D-ribose (R01401, EC 3.2.2.9). Catalysed by adenosylhomocysteine nucleosidase: CUU95_15090.
5) 5-Methylthio-D-ribose <=> S-Methyl-5-thio-D-ribose 1-phosphate. ATP + 5-Methylthio-D-ribose <=> ADP + S-Methyl-5-thio-D-ribose 1-phosphate (R04143, EC 2.7.1.100). Catalysed by 5-methylthioribose kinase: mtnK (CUU95_08725).
* Alternative to steps 4-5: 5'-Methylthioadenosine <=> S-Methyl-5-thio-D-ribose 1-phosphate. 5'-Methylthioadenosine + Orthophosphate <=> Adenine + S-Methyl-5-thio-D-ribose 1-phosphate (R01402, EC 2.4.2.28). Catalysed by purine-nucleoside/S-methyl-5'-thioadenosine phosphorylase / adenosine deaminase: CUU95_09065.
6) S-Methyl-5-thio-D-ribose 1-phosphate <=> S-Methyl-5-thio-D-ribulose 1-phosphate (R04420, EC 5.3.1.23). Catalysed by methylthioribose-1-phosphate isomerase: mtnA (CUU95_08745).
7) S-Methyl-5-thio-D-ribulose 1-phosphate <=> 2,3-Diketo-5-methylthiopentyl-1-phosphate. S-Methyl-5-thio-D-ribulose 1-phosphate <=> 2,3-Diketo-5-methylthiopentyl-1-phosphate + H2O (R07392, EC 4.2.1.109). Catalysed by methylthioribulose-1-phosphate dehydratase: mtnB (CUU95_08740).
8) 2,3-Diketo-5-methylthiopentyl-1-phosphate <=> 2-Hydroxy-3-keto-5-methylthiopentenyl-1-phosphate. Reaction R07393. No gene is listed for this step.
9) 2-Hydroxy-3-keto-5-methylthiopentenyl-1-phosphate <=> 1,2-Dihydroxy-5-(methylthio)pent-1-en-3-one. Reaction R07394. No gene is listed for this step.
* Alternative to steps 8-9: 2,3-Diketo-5-methylthiopentyl-1-phosphate <=> 1,2-Dihydroxy-5-(methylthio)pent-1-en-3-one. 2,3-Diketo-5-methylthiopentyl-1-phosphate + H2O <=> 1,2-Dihydroxy-5-(methylthio)pent-1-en-3-one + Orthophosphate (R07395, EC 3.1.3.77). Catalysed by enolase-phosphatase E1: mtnC (CUU95_08735).
10) 1,2-Dihydroxy-5-(methylthio)pent-1-en-3-one <=> 4-Methylthio-2-oxobutanoic acid. 1,2-Dihydroxy-5-(methylthio)pent-1-en-3-one + Oxygen <=> 4-Methylthio-2-oxobutanoic acid + Formate (R07364, EC 1.13.11.54). Catalysed by 1,2-dihydroxy-3-keto-5-methylthiopentene dioxygenase: CUU95_08730.
11) 4-Methylthio-2-oxobutanoic acid => L-Methionine. Reaction R07396 or R12507. No gene is listed for this step.

## Pentose phosphate pathway (Pentose phosphate cycle) (module M00004, partly present)
1) beta-D-Glucose 6-phosphate <=> D-Glucono-1,5-lactone 6-phosphate. Reaction R02736 (zwf), as in step 1 of module M00008. Alternatively: beta-D-Glucose 6-phosphate + NAD+ <=> D-Glucono-1,5-lactone 6-phosphate + NADH + H+ (R10907, EC 1.1.1.363). Catalysed by glucose-6-phosphate 1-dehydrogenase: zwf.
2) D-Glucono-1,5-lactone 6-phosphate <=> 6-Phospho-D-gluconate. Reaction R02035 (pgl), as in step 2 of module M00008.
3) 6-Phospho-D-gluconate <=> D-Ribulose 5-phosphate. Reaction R01528 or R10221. No gene is listed for this step.
4) D-Ribulose 5-phosphate <=> D-Xylulose 5-phosphate. Reaction R01529 (CUU95_00135), as in step 4 of module M00007.
5) From the product of step 3: D-Ribulose 5-phosphate <=> D-Ribose 5-phosphate. Reaction R01056 (CUU95_05785), as in step 5 of module M00007.
6) D-Ribose 5-phosphate + D-Xylulose 5-phosphate <=> Sedoheptulose 7-phosphate + D-Glyceraldehyde 3-phosphate. Reaction R01641 (tkt), as in step 3 of module M00007.
7) Sedoheptulose 7-phosphate + D-Glyceraldehyde 3-phosphate <=> D-Erythrose 4-phosphate + D-Fructose 6-phosphate. Reaction R08575 (tal), as in step 2 of module M00007.
8) D-Erythrose 4-phosphate + D-Xylulose 5-phosphate <=> D-Fructose 6-phosphate + D-Glyceraldehyde 3-phosphate. Reaction R01067 (tkt), as in step 1 of module M00007.
9) D-Fructose 6-phosphate <=> alpha-D-Glucose 6-phosphate. Reaction R13199 (CUU95_12705, CUU95_13065, CUU95_17340), as in step 2 of module M00001.
